KBase model GCF_000164985.3: Cofactor and Prosthetic Group Biosynthesis
Organism: Paenibacillus polymyxa SC2
6 reactions and 13 genes.
The model file names no subsystems; reactions are grouped by the subsystem or pathway that their identifiers have in BiGG, VMH, KEGG or MetaCyc, so a group may be only a fragment of its pathway.

reaction | equation | compartment | EC | gene rule | PMID
Biotin synthase | S-Adenosyl-L-methionine + S + Dethiobiotin => L-Methionine + H+ + BIOT + 5'-Deoxyadenosine | cytosol | 2.8.1.6 | PPSC2_RS41895 | -
2C-methyl-D-erythritol 2,4 cyclodiphosphate dehydratase | NADH + H+ + 2-C-methyl-D-erythritol2-4-cyclodiphosphate => H2O + NAD + 1-Hydroxy-2-methyl-2-butenyl 4-diphosphate | cytosol | - | PPSC2_RS48225 | -
S-adenosylmethione:2-demethylmenaquinone methyltransferase | S-Adenosyl-L-methionine + 2-Demethylmenaquinone 8 => S-Adenosyl-homocysteine + H+ + Menaquinone 8 | cytosol | - | PPSC2_RS46410 | -
Cobalt-precorrin-2 C(20)-methyltransferase | S-Adenosyl-L-methionine + 2 H+ + Cobalt-precorrin 2 <=> S-Adenosyl-homocysteine + Cobalt-precorrin 3 | cytosol | 2.1.1.151 | PPSC2_RS52380 | -
thiazole phosphate synthesis | ATP + L-Tyrosine + L-Cysteine + 1-deoxy-D-xylulose5-phosphate => H2O + CO2 + PPi + AMP + L-Alanine + 2 H+ + 4-Methyl-5--2-phosphoethyl-thiazole + 4-Hydroxy-benzylalcohol | cytosol | - | PPSC2_RS46070 and PPSC2_RS40145 and PPSC2_RS45460 and PPSC2_RS50515 and PPSC2_RS46685 and PPSC2_RS53690 and PPSC2_RS42305 and PPSC2_RS47755 and PPSC2_RS42300 | -
4-amino-2-methyl-5-phosphomethylpyrimidine synthetase | H2O + NAD + AIR => NADH + 2 Formate + 4 H+ + 4-Amino-5-phosphomethyl-2-methylpyrimidine | cytosol | - | - | -